De Novo Triacylglycerol Biosynthesis TG(a-21:0/15:0/a-17:0) (SMP0103127, PW104167)

Organism: Mus musculus
Category: Metabolic

Summary
A triglyceride (TG, triacylglycerol, TAG, or triacylglyceride) is an ester derived from glycerol and three fatty acids. Triglycerides are the main constituents of body fat in humans and other animals, as well as vegetable fat. They are also present in the blood to enable the bidirectional transference of adipose fat and blood glucose from the liver, and are a major component of human skin oils (Wikipedia). De novo biosynthesis of triglycerides is also known as the phosphatidic acid pathway, and it is mainly associated with the liver and adipose tissue. All membrane-localized enzymes are coloured dark green in the image. First, dihydroxyacetone phosphate (or glycerone phosphate) from glycolysis is used by the cytosolic enzyme glycerol-3-phosphate dehydrogenase [NAD(+)] to synthesize sn-glycerol 3-phosphate. Second, the mitochondrial outer membrane enzyme glycerol-3-phosphate acyltransferase esterifies an acyl-group to the sn-1 position of sn-glycerol 3-phosphate to form 1-acyl-sn-glycerol 3-phosphate (lysophosphatidic acid or LPA). The next three steps are localized to the endoplasmic reticulum membrane. The enzyme 1-acyl-sn-glycerol-3-phosphate acyltransferase converts LPA into phosphatidic acid (1,2-diacyl-sn-glycerol 3-phosphate) by esterifying an acyl-group to the sn-2 position of the glycerol backbone. Next, magnesium-dependent phosphatidate phosphatase catalyzes the conversion of phosphatidic acid into diacylglycerol. Last, the enzyme diacylglycerol O-acyltransferase synthesizes triacylglycerol from diacylglycerol and a fatty acyl-CoA.

Steps
1. NADH + Dihydroxyacetone phosphate + Hydrogen Ion => NAD + Glycerol 3-phosphate; enzyme: Glycerol-3-phosphate dehydrogenase [NAD(+)], cytoplasmic (Gpd1)
2. Anteisoheneicosanoyl-CoA + Glycerol 3-phosphate => Coenzyme A + LPA(a-21:0/0:0); enzyme: Glycerol-3-phosphate acyltransferase 1, mitochondrial (Gpam)
3. Transport: LPA(a-21:0/0:0) [Mitochondrial Outer Membrane] => LPA(a-21:0/0:0) [Endoplasmic Reticulum Membrane]
4. Pentadecanoyl-CoA + LPA(a-21:0/0:0) => Coenzyme A + PA(a-21:0/15:0); enzyme: 1-acyl-sn-glycerol-3-phosphate acyltransferase beta (Agpat2)
5. Water + PA(a-21:0/15:0) => DG(a-21:0/15:0/0:0) + Phosphate; enzyme: Phosphatidate phosphatase LPIN1 (Lpin1)
6. DG(a-21:0/15:0/0:0) + Anteisoheptadecanoyl-CoA => TG(a-21:0/15:0/a-17:0) + Coenzyme A; enzyme: Diacylglycerol O-acyltransferase 1 (Dgat1)

Linked pathways
Glycolysis via Dihydroxyacetone phosphate

Proteins
Diacylglycerol O-acyltransferase 1 (Dgat1, Q9Z2A7); Glycerol-3-phosphate acyltransferase 1, mitochondrial (Gpam, Q61586); Phosphatidate phosphatase LPIN1 (Lpin1, Q91ZP3); 1-acyl-sn-glycerol-3-phosphate acyltransferase beta (Agpat2, Q8K3K7); Glycerol-3-phosphate dehydrogenase [NAD(+)], cytoplasmic (Gpd1, P13707)

Metabolites
Anteisoheneicosanoyl-CoA; Anteisoheptadecanoyl-CoA; Coenzyme A; DG(a-21:0/15:0/0:0); Dihydroxyacetone phosphate; Glycerol 3-phosphate; Hydrogen Ion; LPA(a-21:0/0:0); NAD; NADH; PA(a-21:0/15:0); Pentadecanoyl-CoA; Phosphate; TG(a-21:0/15:0/a-17:0); Water